One subsystem of AGORA2 Escherichia coli 99 0741, a genome-scale metabolic model of Escherichia coli 99 0741, version 2.01: 6 reactions and 6 genes.

1. UDP-apiose:apigenin 7-O-beta-D-glucoside 2-O-beta-D-apiofuranosyltransferase
   Apigenin 7-O-beta-D-glucoside + UDP-apiose <=> Apigenin 7-O-[beta-D-apiosyl-(1->2)-beta-D-glucoside] + H+ + UDP  (cytosol)
   Genes: EC970259_RS02915

2. ATP:L-arabinose 1-phosphotransferase
   L-arabinose + ATP <=> ADP + beta-L-Arabinose 1-phosphate  (cytosol)
   Genes: EC970259_RS18715 or WP_000144093.1

3. a-galactosidase (melibiose), EC 3.2.1.22
   H2O + Melibiose => D-Galactose + D-glucose  (cytosol)
   Genes: EC970259_RS06500
   MetaNetX MNXR93706

4. a-galactosidase (stachyose), EC 3.2.1.22
   H2O + Stachyose <=> D-Galactose + Raffinose  (cytosol)
   Genes: EC970259_RS06500
   MetaNetX MNXR35877

5. Raffinose galactohydrolase, EC 3.2.1.22
   H2O + Raffinose => D-Galactose + Sucrose  (cytosol)
   Genes: EC970259_RS06500
   MetaNetX MNXR32322

6. sucrose hydrolyzing enzyme, EC 3.2.1.26
   H2O + Sucrose => D-Fructose + D-glucose  (cytosol)
   Genes: EC970259_RS16925 or WP_000648992.1
   MetaNetX MNXR93687

Subsystem: Plant polysaccharide degradation